Path2Models BMID000000142367: Polycyclic aromatic hydrocarbon degradation
Organism: Escherichia coli O18:K1:H7 (strain IHE3034 / ExPEC)
1 reaction.
The model assigns no subsystems; reactions are grouped by the KEGG pathway of their KEGG reaction, so a group may be only a fragment of its pathway. Arrows are two-way because the pipeline did not curate directions.

- 2 H(+) + 3-carboxy-cis,cis-muconate(3-) <-> 3,4-dihydroxybenzoate + dioxygen in the intracellular. Protocatechuate:oxygen 3,4-oxidoreductase (decyclizing) (EC 1.13.11.3), no gene assigned.